# Cardiolipin Biosynthesis CL(14:0/20:4(5Z,8Z,11Z,14Z)/20:4(5Z,8Z,11Z,14Z)/14:0) (SMP0202174)

Organism: Homo sapiens
Category: Metabolic

## Summary
Cardiolipin (CL) is an important component of the inner mitochondrial membrane where it constitutes about 20% of the total lipid composition. It is essential for the optimal function of numerous enzymes that are involved in mitochondrial energy metabolism (Wikipedia). Cardiolipin biosynthesis occurs mainly in the mitochondria, but there also exists an alternative synthesis route for CDP-diacylglycerol that takes place in the endoplasmic reticulum. This second route may supplement this pathway. All membrane-localized enzymes are coloured dark green in the image. First, dihydroxyacetone phosphate (or glycerone phosphate) from glycolysis is used by the cytosolic enzyme glycerol-3-phosphate dehydrogenase [NAD(+)] to synthesize sn-glycerol 3-phosphate. Second, the mitochondrial outer membrane enzyme glycerol-3-phosphate acyltransferase esterifies an acyl-group to the sn-1 position of sn-glycerol 3-phosphate to form 1-acyl-sn-glycerol 3-phosphate (lysophosphatidic acid or LPA). Third, the enzyme 1-acyl-sn-glycerol-3-phosphate acyltransferase converts LPA into phosphatidic acid (PA or 1,2-diacyl-sn-glycerol 3-phosphate) by esterifying an acyl-group to the sn-2 position of the glycerol backbone. PA is then transferred to the inner mitochondrial membrane to continue cardiolipin synthesis. Fourth, magnesium-dependent phosphatidate cytidylyltransferase catalyzes the conversion of PA into CDP-diacylglycerol. Fifth, CDP-diacylglycerol--glycerol-3-phosphate 3-phosphatidyltransferase synthesizes phosphatidylglycerophosphate (PGP). Sixth, phosphatidylglycerophosphatase and protein-tyrosine phosphatase dephosphorylates PGP to form phosphatidylglycerol (PG). Last, cardiolipin synthase catalyzes the synthesis of cardiolipin by transferring a phosphatidyl group from a second CDP-diacylglycerol to PG. It requires a divalent metal cation cofactor.

## Reactions among these elements
1. Dihydroxyacetone phosphate + NADH => Glycerol 3-phosphate + NAD; catalyst: Glycerol-3-phosphate dehydrogenase [NAD(+)], cytoplasmic (GPD1)
2. CDP-DG(14:0/20:4(5Z,8Z,11Z,14Z)) + Glycerol 3-phosphate => PGP(14:0/20:4(5Z,8Z,11Z,14Z)) + Cytidine monophosphate; catalyst: CDP-diacylglycerol--glycerol-3-phosphate 3-phosphatidyltransferase, mitochondrial
3. Tetradecanoyl-CoA  + Glycerol 3-phosphate => Coenzyme A + LysoPA(14:0/0:0); catalyst: Glycerol-3-phosphate acyltransferase (GPAM), glycerol-3-phosphate acyltransferase
4. LysoPA(14:0/0:0) + Arachidonyl-CoA => Coenzyme A + PA(14:0/20:4(5Z,8Z,11Z,14Z)); catalyst: 1-Acyl-sn-glycerol-3-phosphate acyltransferase epsilon

## Proteins
Glycerol-3-phosphate dehydrogenase [NAD(+)], cytoplasmic (GPD1, P21695); 1-Acyl-sn-glycerol-3-phosphate acyltransferase epsilon (AGPAT5, Q9NUQ2); Phosphatidate cytidylyltransferase 2 (CDS2, O95674); CDP-diacylglycerol--glycerol-3-phosphate 3-phosphatidyltransferase, mitochondrial (PGS1, Q32NB8); Phosphatidylglycerophosphatase and protein-tyrosine phosphatase 1 (PTPMT1, Q8WUK0); Cardiolipin synthase (CRLS1, Q9UJA2); Glycerol-3-phosphate acyltransferase

## Genes in the diagram
GPAM

## Metabolites
Arachidonyl-CoA; CDP-DG(14:0/20:4(5Z,8Z,11Z,14Z)); Coenzyme A; Cytidine monophosphate; Cytidine triphosphate; Dihydroxyacetone phosphate; Glycerol 3-phosphate; Hydrogen Ion; LysoPA(14:0/0:0); NAD; NADH; PA(14:0/20:4(5Z,8Z,11Z,14Z)); PG(16:0/16:0); PGP(14:0/20:4(5Z,8Z,11Z,14Z)); Phosphate; Pyrophosphate; Tetradecanoyl-CoA ; Water

## References
PMID 16678169, PMID 21173190, PMID 22409430, PMID 18238778, PMID 16460752, PMID 24549054, PMID 7772607, PMID 14702039, PMID 17974005